# Methane metabolism - Allobosea sp. NBC_00550
KEGG pathway bow00680
Organism: Allobosea sp. NBC_00550 (Prokaryotes > Bacteria > Alphaproteobacteria > Allobosea)
The steps and any description are KEGG's general ones. This genome's genes are matched to them by orthology.
Only part of this genome's gene assignments is listed here.
Class: Metabolism > Energy metabolism

Serine biosynthesis, glycerate-3P => serine (module M00020, complete in this genome):
1. 3-Phospho-D-glycerate => 3-Phosphonooxypyruvate. 3-Phospho-D-glycerate + NAD+ <=> 3-Phosphonooxypyruvate + NADH + H+ (R01513, EC 1.1.1.95). Catalysed by D-3-phosphoglycerate dehydrogenase / 2-oxoglutarate reductase: serA (NWE53_14215), serA (NWE53_17440).
2. 3-Phosphonooxypyruvate => O-Phospho-L-serine. O-Phospho-L-serine + 2-Oxoglutarate <=> 3-Phosphonooxypyruvate + L-Glutamate (R04173, EC 2.6.1.52). Catalysed by phosphoserine aminotransferase: NWE53_14210.
3. O-Phospho-L-serine => L-Serine. O-Phospho-L-serine + H2O <=> L-Serine + Orthophosphate (R00582, EC 3.1.3.3). Catalysed by phosphoserine phosphatase: serB (NWE53_09705).

Further reactions:
L-Serine => Hydroxypyruvate. L-Serine + Glyoxylate <=> Hydroxypyruvate + Glycine (R00588, EC 2.6.1.45). Catalysed by alanine-glyoxylate transaminase / serine-glyoxylate transaminase / serine-pyruvate transaminase: NWE53_03355.
2-Phospho-D-glycerate <=> Phosphoenolpyruvate. 2-Phospho-D-glycerate <=> Phosphoenolpyruvate + H2O (R00658, EC 4.2.1.11). Catalysed by enolase 1/2/3: eno (NWE53_03745).
Phosphoenolpyruvate => Oxaloacetate. Orthophosphate + Oxaloacetate <=> H2O + Phosphoenolpyruvate + CO2 (R00345, EC 4.1.1.31). Catalysed by phosphoenolpyruvate carboxylase: NWE53_08575.
Oxaloacetate => (S)-Malate. (S)-Malate + NAD+ <=> Oxaloacetate + NADH + H+ (R00342, EC 1.1.1.37). Catalysed by malate dehydrogenase: mdh (NWE53_14050).
(2R)-3-Sulfolactate => 3-Sulfopyruvate. (2R)-3-Sulfolactate + NAD+ <=> 3-Sulfopyruvate + NADH + H+ (R07136, EC 1.1.1.37). Catalysed by malate dehydrogenase: mdh.
Glycerone phosphate <=> D-Fructose 1,6-bisphosphate. D-Fructose 1,6-bisphosphate <=> Glycerone phosphate + D-Glyceraldehyde 3-phosphate (R01068, EC 4.1.2.13). Catalysed by fructose-bisphosphate aldolase, class II: fba (NWE53_13685).
D-Fructose 1,6-bisphosphate => D-Fructose 6-phosphate. D-Fructose 1,6-bisphosphate + H2O <=> D-Fructose 6-phosphate + Orthophosphate (R00762, EC 3.1.3.11). Catalysed by fructose-1,6-bisphosphatase II / sedoheptulose-1,7-bisphosphatase: glpX (NWE53_02825).
2-Phospho-D-glycerate <=> 3-Phospho-D-glycerate (R01518, EC 5.4.2.12). Catalysed by 2,3-bisphosphoglycerate-independent phosphoglycerate mutase: gpmI (NWE53_13475).
Formate => CO2. Formate + NAD+ <=> H+ + CO2 + NADH (R00519, EC 1.17.1.9). Catalysed by formate dehydrogenase major subunit: fdnG (NWE53_01740), fdhF (NWE53_22980).
S-Formylglutathione => Formate. S-Formylglutathione + H2O <=> Formate + Glutathione (R00527, EC 3.1.2.12). Catalysed by S-formylglutathione hydrolase: fghA (NWE53_13455).

Modules complete in this genome:
Serine biosynthesis, glycerate-3P => serine (M00020)
